D-Sorbitol Degradation II (SMP0354205)

Organism: Escherichia coli O157:H7 str. TW14359
Category: Metabolite Pathway / Metabolic
Propagated by homology from SMP0002036

Summary
E. coli K-12 can utilize six existing hexitols as source of carbon and energy. Hexitols can enter bacterial cell by specific phosphotransferase system, which is consisted of mannose permease IID component, mannose permease IIC component and PTS system mannose-specific EIIAB component. Sorbitol-6-phosphate will be converted to fructose 6-phosphate by sorbitol-6-phosphate dehydrogenase with cofactor NAD. Sorbitol-6-phosphate will be transformed into β-D-Fructose 6-phosphate spontaneously, which the later product will undergo glycolysis I.

References
PMID 3553176, PMID 9205837, PMID 9278503, PMID 2457575, PMID 2411636, PMID 2960675, PMID 2951378, PMID 9097040